Arginine and proline metabolism - Helicobacter pylori 2017
KEGG pathway hpq00330
Organism: Helicobacter pylori 2017 (Prokaryotes > Bacteria > Campylobacterota > Helicobacter)
Genes are placed on KEGG's reference pathway by orthology. The organism may not use every step.
Only part of this genome's gene assignments is listed here.
Class: Metabolism > Amino acid metabolism

Proline degradation, proline => glutamate (module M00970, complete in this genome):
1. L-Proline => (S)-1-Pyrroline-5-carboxylate. L-Proline + Quinone <=> (S)-1-Pyrroline-5-carboxylate + Hydroquinone (R01253, EC 1.5.5.2). Catalysed by RHH-type transcriptional regulator, proline utilization regulon repressor / proline dehydrogenase / delta 1-pyrroline-5-carboxylate dehydrogenase: hp2017_0057.
2. (S)-1-Pyrroline-5-carboxylate <=> L-Glutamate 5-semialdehyde. L-Glutamate 5-semialdehyde <=> (S)-1-Pyrroline-5-carboxylate + H2O (R03314). Non-enzymatic.
3. L-Glutamate 5-semialdehyde => L-Glutamate. L-Glutamate 5-semialdehyde + NADP+ + H2O <=> L-Glutamate + NADPH + H+ (R13148, EC 1.2.1.88). Catalysed by RHH-type transcriptional regulator, proline utilization regulon repressor / proline dehydrogenase / delta 1-pyrroline-5-carboxylate dehydrogenase: hp2017_0057.

Polyamine biosynthesis, arginine => agmatine => putrescine => spermidine (module M00133, partly present):
1. L-Arginine => Agmatine. L-Arginine <=> Agmatine + CO2 (R00566, EC 4.1.1.19). Catalysed by arginine decarboxylase: speA (hp2017_0985).
2. Agmatine => Putrescine. Reaction R01157.
3. New starting compound: S-Adenosyl-L-methionine => S-Adenosylmethioninamine. Reaction R00178.
4. S-Adenosylmethioninamine + Putrescine => Spermidine. S-Adenosylmethioninamine + Putrescine <=> 5'-Methylthioadenosine + Spermidine (R01920, EC 2.5.1.16). Catalysed by spermidine synthase: speE (hp2017_0815).

Further reactions:
(S)-1-Pyrroline-5-carboxylate <=> L-Proline. L-Proline + NADP+ <=> (S)-1-Pyrroline-5-carboxylate + NADPH + H+ (R01251, EC 1.5.1.2). Catalysed by pyrroline-5-carboxylate reductase: proC (hp2017_1112).
(S)-1-Pyrroline-5-carboxylate <=> L-Proline. L-Proline + NAD+ <=> (S)-1-Pyrroline-5-carboxylate + NADH + H+ (R01248, EC 1.5.1.2). Catalysed by pyrroline-5-carboxylate reductase: proC.
L-Arginine => L-Ornithine. L-Arginine + H2O <=> L-Ornithine + Urea (R00551, EC 3.5.3.1). Catalysed by arginase: rocF (hp2017_1469).
4-Guanidinobutanamide => 4-Guanidinobutanoate. 4-Guanidinobutanamide + H2O <=> 4-Guanidinobutanoate + Ammonia (R03180, EC 3.5.1.4). Catalysed by amidase: amiE (hp2017_0301).
Agmatine => N-Carbamoylputrescine. Agmatine + H2O <=> N-Carbamoylputrescine + Ammonia (R01416, EC 3.5.3.12). Catalysed by agmatine deiminase: hp2017_0051.
N-Carbamoylputrescine => Putrescine. N-Carbamoylputrescine + H2O <=> Putrescine + CO2 + Ammonia (R01152, EC 3.5.1.53). Catalysed by N-carbamoylputrescine amidase: hp2017_0738.
Agmatine => N1-[(S)-3-amino-3-carboxypropyl]agmatine. N1-[(S)-3-amino-3-carboxypropyl]agmatine + NADP+ + H2O <=> Agmatine + L-Aspartate 4-semialdehyde + NADPH + H+ (R13291, EC 1.5.1.55). Catalysed by carboxyaminopropylagmatine dehydrogenase: hp2017_1442.
N1-[(S)-3-amino-3-carboxypropyl]agmatine => N1-(3-Aminopropyl)agmatine. N1-[(S)-3-amino-3-carboxypropyl]agmatine <=> N1-(3-Aminopropyl)agmatine + CO2 (R13284, EC 4.1.1.127). Catalysed by carboxyaminopropylagmatine decarboxylase: nspC (hp2017_0022).
N-Methylhydantoin <=> N-Carbamoylsarcosine. ATP + N-Methylhydantoin + 2 H2O <=> ADP + Orthophosphate + N-Carbamoylsarcosine (R03187, EC 3.5.2.14). Catalysed by N-methylhydantoinase B: hp2017_06782.
L-Glutamate 5-semialdehyde => L-Glutamate. L-Glutamate 5-semialdehyde + NAD+ + H2O <=> L-Glutamate + NADH + H+ (R00245, EC 1.2.1.88). Catalysed by RHH-type transcriptional regulator, proline utilization regulon repressor / proline dehydrogenase / delta 1-pyrroline-5-carboxylate dehydrogenase: hp2017_0057.
(S)-1-Pyrroline-5-carboxylate => L-Glutamate. (S)-1-Pyrroline-5-carboxylate + NAD+ + 2 H2O <=> L-Glutamate + NADH + H+ (R00707, EC 1.2.1.88). Catalysed by RHH-type transcriptional regulator, proline utilization regulon repressor / proline dehydrogenase / delta 1-pyrroline-5-carboxylate dehydrogenase: hp2017_0057.
L-1-Pyrroline-3-hydroxy-5-carboxylate => Hydroxyproline. Hydroxyproline + NAD+ <=> L-1-Pyrroline-3-hydroxy-5-carboxylate + NADH + H+ (R03291, EC 1.5.1.2). Catalysed by pyrroline-5-carboxylate reductase: proC.
L-1-Pyrroline-3-hydroxy-5-carboxylate => Hydroxyproline. Hydroxyproline + NADP+ <=> L-1-Pyrroline-3-hydroxy-5-carboxylate + NADPH + H+ (R03293, EC 1.5.1.2). Catalysed by pyrroline-5-carboxylate reductase: proC.
L-4-Hydroxyglutamate semialdehyde => L-erythro-4-Hydroxyglutamate. L-erythro-4-Hydroxyglutamate + NADH + H+ <=> L-4-Hydroxyglutamate semialdehyde + NAD+ + H2O (R05051, EC 1.2.1.88). Catalysed by RHH-type transcriptional regulator, proline utilization regulon repressor / proline dehydrogenase / delta 1-pyrroline-5-carboxylate dehydrogenase: hp2017_0057.
L-erythro-4-Hydroxyglutamate => (4R)-4-Hydroxy-2-oxoglutarate. L-erythro-4-Hydroxyglutamate + 2-Oxoglutarate <=> (4R)-4-Hydroxy-2-oxoglutarate + L-Glutamate (R05052, EC 2.6.1.1). Catalysed by aspartate aminotransferase: hp2017_0660.
L-1-Pyrroline-3-hydroxy-5-carboxylate => L-erythro-4-Hydroxyglutamate. L-1-Pyrroline-3-hydroxy-5-carboxylate + NAD+ + 2 H2O <=> L-erythro-4-Hydroxyglutamate + NADH + H+ (R04444, EC 1.2.1.88). Catalysed by RHH-type transcriptional regulator, proline utilization regulon repressor / proline dehydrogenase / delta 1-pyrroline-5-carboxylate dehydrogenase: hp2017_0057.
L-1-Pyrroline-3-hydroxy-5-carboxylate => L-erythro-4-Hydroxyglutamate. L-1-Pyrroline-3-hydroxy-5-carboxylate + NADP+ + 2 H2O <=> L-erythro-4-Hydroxyglutamate + NADPH + H+ (R04445, EC 1.2.1.88). Catalysed by RHH-type transcriptional regulator, proline utilization regulon repressor / proline dehydrogenase / delta 1-pyrroline-5-carboxylate dehydrogenase: hp2017_0057.

Modules complete in this genome:
Proline degradation, proline => glutamate (M00970)
